SRR9274617.asm1 (Gibbons-Lab/2021_microbiome_course_data): Fatty Acid Metabolism
Organism: an organism or community that the file does not name
19 reactions and 9 genes.
The model file names no subsystems; reactions are grouped by the subsystem or pathway that their identifiers have in BiGG, VMH, KEGG or MetaCyc, so a group may be only a fragment of its pathway.

- 2 trans 4 cis decadienoyl CoA + H+ + NADPH -> Trans-Dec-2-enoyl-CoA + NADP+ in the cytosol. 2 4 dienoyl CoA reductase, encoded by k141_21_39.
- H2O + Linoleic coenzyme A -> CoA + H+ + Linoleic acid (all cis C18:2) n-6 in the cytosol. Linoleoyl-CoA hydrolase (18:2(9Z,12Z)) (EC 3.1.2.2), encoded by k141_26_267.
- ATP + CoA + Tetradecenoate (n-C14:1) -> AMP + Diphosphate + Tetradecenoyl-CoA (n-C14:1CoA) in the cytosol. Fatty acid  CoA ligase  tetradecenoate (EC 6.2.1.3), encoded by k141_14_21 or k141_37_127 or k141_37_179 or k141_37_184.
- ATP + CoA + Hexanoate (n-C6:0) -> AMP + Hexanoyl-CoA (n-C6:0CoA) + Diphosphate in the cytosol. Fatty acid  CoA ligase  hexanoate, no gene assigned.
- H2O + Vaccenyl coenzyme A -> CoA + H+ + Vaccenic acid in the cytosol. Palmitoyl Coenzyme A Hydrolase, encoded by k141_26_267.
- H+ + Malonyl CoA -> Acetyl-CoA + CO2 in the cytosol. Malonyl-CoA Decarboxylase cytoplasmic (EC 4.1.1.9), encoded by k141_10_88 and k141_41_85.
- Acetyl-CoA + 8 H+ + 3 Malonyl CoA + 6 NADPH -> 3 CO2 + 4 CoA + 2 H2O + 6 NADP+ + Octanoate (n-C8:0) in the cytosol. Fatty acid synthase  n C80   lumped reaction (EC 2.3.1.85), encoded by k141_41_86.
- 3 H+ + Malonyl CoA + 2 NADPH + Octanoate (n-C8:0) -> CO2 + CoA + Decanoate (n-C10:0) + H2O + 2 NADP+ in the cytosol. Fatty acid synthase  n C100 (EC 2.3.1.85), encoded by k141_41_86.
- Decanoate (n-C10:0) + 3 H+ + Malonyl CoA + 2 NADPH -> CO2 + CoA + Dodecanoate (n-C12:0) + H2O + 2 NADP+ in the cytosol. Fatty acid synthase  n C120 (EC 2.3.1.85), encoded by k141_41_86.
- Dodecanoate (n-C12:0) + 3 H+ + Malonyl CoA + 2 NADPH -> CO2 + CoA + H2O + 2 NADP+ + Tetradecanoate (n-C14:0) in the cytosol. Fatty acid synthase  n C140 (EC 2.3.1.85), encoded by k141_41_86.
- 3 H+ + Malonyl CoA + 2 NADPH + Tetradecanoate (n-C14:0) -> CO2 + CoA + H2O + Hexadecanoate (n-C16:0) + 2 NADP+ in the cytosol. Fatty acid synthase  n C160 (EC 2.3.1.85), encoded by k141_41_86.
- 3 H+ + Hexadecanoate (n-C16:0) + Malonyl CoA + 2 NADPH -> CO2 + CoA + H2O + 2 NADP+ + Octadecanoate (n-C18:0) in the cytosol. Fatty acid synthase  n C180 (EC 2.3.1.85), encoded by k141_41_86.
- ATP + 9 CoA + 8 FAD + 8 H2O + 8 NAD+ + Octadecanoate (n-C18:0) -> 9 Acetyl-CoA + AMP + 8 FADH2 + 8 H+ + 8 NADH + Diphosphate in the cytosol. Fatty acid oxidation (octadecanoate), no gene assigned.
- 4 H+ + Hexadecanoate (n-C16:0) + Malonyl CoA + 3 NADPH + O2 -> CO2 + CoA + 3 H2O + 3 NADP+ + Octadecenoate (n-C18:1) in the cytosol. Fatty acid synthase  n C181, encoded by k141_41_86.
- 4 H+ + Malonyl CoA + 3 NADPH + O2 + Tetradecanoate (n-C14:0) -> CO2 + CoA + 3 H2O + Hexadecenoate (n-C16:1) + 3 NADP+ in the cytosol. Fatty acid synthase  n C161, encoded by k141_41_86.
- ATP + 8 CoA + 6 FAD + 7 H2O + Hexadecenoate (n-C16:1) + 7 NAD+ -> 8 Acetyl-CoA + AMP + 6 FADH2 + 7 H+ + 7 NADH + Diphosphate in the cytosol. FAO11, no gene assigned.
- ATP + CoA + Dodecanoate (n-C12:0) -> AMP + Dodecanoyl-CoA (n-C12:0CoA) + Diphosphate in the cytosol. Long-Chain-Fatty-Acid Coenzyme A Ligase, encoded by k141_14_21 or k141_37_127 or k141_37_184.
- H2O + Heptanoyl-COA -> CoA + H+ + Heptanoate in the cytosol. Fatty acid CoA thioesterase  heptanoate, encoded by k141_26_267.
- ATP + CoA + Heptanoate -> AMP + Heptanoyl-COA + Diphosphate in the cytosol. Acyl-CoA synthetase (7:0), encoded by k141_14_21 or k141_37_179.